Carbapenem biosynthesis - Brucella suis bv. 1
KEGG pathway bsf00332
Organism: Brucella suis bv. 1 (Prokaryotes > Bacteria > Alphaproteobacteria > Brucella)
The steps and any description are KEGG's general ones. This genome's genes are matched to them by orthology.
Class: Metabolism > Biosynthesis of other secondary metabolites

[Reactions]
- L-Glutamate => L-Glutamyl 5-phosphate. ATP + L-Glutamate <=> ADP + L-Glutamyl 5-phosphate (R00239, EC 2.7.2.11). Catalysed by glutamate 5-kinase: proB (BSS2_I1785).
- L-Glutamyl 5-phosphate => L-Glutamate 5-semialdehyde. L-Glutamate 5-semialdehyde + Orthophosphate + NADP+ <=> L-Glutamyl 5-phosphate + NADPH + H+ (R03313, EC 1.2.1.41). Catalysed by glutamate-5-semialdehyde dehydrogenase: proA (BSS2_I1784).
